Model Exported from COBRA Toolbox (emilpaulitz/PCM): MetaCyc:NAD(P)/NADPH interconversion
Organism: an organism or community that the file does not name
4 reactions and 1 gene.

- Adenosine 5-triphosphate + NADH → NADPH + Adenosine 5-diphosphate + H+, proton in the chloroplast. ATP:NADH 2'-phosphotransferase, no gene assigned. Evidence and GPR from Uniprot or BRENDA
- NADPH + NAD+ → NADH + NADP+ in the chloroplast. NADPH:NAD+ oxidoreductase, no gene assigned.
- NADH + NADP+ → NADPH + NAD+ in the chloroplast. NADPH:NAD+ oxidoreductase (reversible), no gene assigned.
- H2O, water + NADP+ → Orthophosphate + NAD+ in the chloroplast. NADP+ 2'-phosphohydrolase, encoded by ATAre_2_2G27930. Evidence and GPR from Uniprot or BRENDA